# Sulfur cycle - Rhizobium acidisoli
KEGG pathway rad01320
Organism: Rhizobium acidisoli (Prokaryotes > Bacteria > Alphaproteobacteria > Rhizobium)
Projected from a reference pathway through KEGG orthologs, so not all of it need apply to this organism.
Class: Pathway map

Sulfur is one of the six most common chemical elements CHNOPS that constitute living organisms. This map shows a biogeochemical cycle of sulfur compounds and how different microorganisms are responsible for chemical transformations under different environments including atmospheric, hydrospheric and lithospheric environments. Details of chemical reactions and responsible enzymes are shown in map00920 for Sulfur metabolism. Here chemical transformations are represented by KEGG modules, including sulfur reduction from elemental sulfur to hydrogen sulfide by sulfur-reducing bacteria and archaea, sulfide oxidation from hydrogen sulfide to elemental sulfur by sulfur-oxidizing phototrophs, sulfur oxidataion from thiosulfate to sulfate by sulfur-oxidizing chemotrophs, dissimilatory sulfate reduction by sulfate-reducing bacteria and archaea, and assimilatory sulfate reduction by both prokaryotes and eukaryotes excluding animals.

Reactions:
  Sulfate => Adenylyl sulfate. ATP + Sulfate <=> Diphosphate + Adenylyl sulfate (R00529, EC 2.7.7.4). Catalysed by sulfate adenylyltransferase subunit 1: cysN (CO657_04125); sulfate adenylyltransferase subunit 2: cysD (CO657_04130).
  3'-Phosphoadenylyl sulfate => Sulfite. Thioredoxin + 3'-Phosphoadenylyl sulfate <=> Thioredoxin disulfide + Sulfite + Adenosine 3',5'-bisphosphate (R02021, EC 1.8.4.8). Catalysed by phosphoadenosine phosphosulfate reductase: CO657_04135.
  Sulfite => Hydrogen sulfide. Hydrogen sulfide + 3 NADP+ + 3 H2O <=> Sulfite + 3 NADPH + 3 H+ (R00858, EC 1.8.1.2). Catalysed by sulfite reductase (NADPH) hemoprotein beta-component: CO657_08310.
  Hydrogen sulfide => L-Cysteine. O-Acetyl-L-serine + Hydrogen sulfide <=> L-Cysteine + Acetate (R00897, EC 2.5.1.47). Catalysed by cysteine synthase: CO657_07305, cysK (CO657_22125).

Modules complete in this genome:
  Cysteine biosynthesis, serine => cysteine (M00021)
